# Cardiolipin Biosynthesis CL(i-14:0/i-24:0/i-24:0/i-24:0) (PW623559)

Organism: Bos taurus
Category: Metabolic
Propagated by homology from PW520287

## Summary
Cardiolipin (CL) is an important component of the inner mitochondrial membrane where it constitutes about 20% of the total lipid composition. It is essential for the optimal function of numerous enzymes that are involved in mitochondrial energy metabolism (Wikipedia). Cardiolipin biosynthesis occurs mainly in the mitochondria, but there also exists an alternative synthesis route for CDP-diacylglycerol that takes place in the endoplasmic reticulum. This second route may supplement this pathway. All membrane-localized enzymes are coloured dark green in the image. First, dihydroxyacetone phosphate (or glycerone phosphate) from glycolysis is used by the cytosolic enzyme glycerol-3-phosphate dehydrogenase [NAD(+)] to synthesize sn-glycerol 3-phosphate. Second, the mitochondrial outer membrane enzyme glycerol-3-phosphate acyltransferase esterifies an acyl-group to the sn-1 position of sn-glycerol 3-phosphate to form 1-acyl-sn-glycerol 3-phosphate (lysophosphatidic acid or LPA). Third, the enzyme 1-acyl-sn-glycerol-3-phosphate acyltransferase converts LPA into phosphatidic acid (PA or 1,2-diacyl-sn-glycerol 3-phosphate) by esterifying an acyl-group to the sn-2 position of the glycerol backbone. PA is then transferred to the inner mitochondrial membrane to continue cardiolipin synthesis. Fourth, magnesium-dependent phosphatidate cytidylyltransferase catalyzes the conversion of PA into CDP-diacylglycerol. Fifth, CDP-diacylglycerol--glycerol-3-phosphate 3-phosphatidyltransferase synthesizes phosphatidylglycerophosphate (PGP). Sixth, phosphatidylglycerophosphatase and protein-tyrosine phosphatase dephosphorylates PGP to form phosphatidylglycerol (PG). Last, cardiolipin synthase catalyzes the synthesis of cardiolipin by transferring a phosphatidyl group from a second CDP-diacylglycerol to PG. It requires a divalent metal cation cofactor.

## Reactions among these elements
1. Dihydroxyacetone phosphate + NADH => Glycerol 3-phosphate + NAD; catalysed by Glycerol-3-phosphate dehydrogenase [NAD(+)], cytoplasmic (GPD1)
2. Isotetradecanoyl-CoA + Glycerol 3-phosphate => Coenzyme A + LysoPA(i-14:0/0:0); catalysed by Glycerol-3-phosphate acyltransferase

## Proteins
Glycerol-3-phosphate dehydrogenase [NAD(+)], cytoplasmic (GPD1, Q5EA88); Glycerol-3-phosphate dehydrogenase [NAD(+)], cytoplasmic (GPD1, Q2HJE6); Phosphatidate cytidylyltransferase 2 (CDS2, A0JNC1); CDP-diacylglycerol--glycerol-3-phosphate 3-phosphatidyltransferase, mitochondrial (PGS1, Q2KJ28); Glycerol-3-phosphate acyltransferase; 1-Acyl-sn-glycerol-3-phosphate acyltransferase epsilon; Phosphatidylglycerophosphatase and protein-tyrosine phosphatase 1; Cardiolipin synthase

## Genes in the diagram
GPAM, AGPAT4, PTPMT1, CRLS1

## Metabolites
CDP-DG(i-14:0/i-24:0); CDP-DG(i-24:0/i-24:0); Coenzyme A; Cytidine monophosphate; Cytidine triphosphate; Dihydroxyacetone phosphate; Glycerol 3-phosphate; Hydrogen Ion; Isotetracosanoyl-CoA; Isotetradecanoyl-CoA; LysoPA(i-14:0/0:0); NAD; NADH; PG(16:0/16:0); Phosphate; Pyrophosphate; Water